Tryptophan metabolism in an organism or community that the file does not name
Subsystem of Model Exported from COBRA Toolbox (emilpaulitz/PCM), a genome-scale metabolic model of an organism or community that the file does not name. It holds 8 reactions and 45 genes.

1. indole-3-acetaldehyde:NAD+ oxidoreductase (R02678), EC 1.2.1.3
   H2O, water + Nicotinamide adenine dinucleotide + Indole-3-acetaldehyde => Nicotinamide adenine dinucleotide - reduced + H+, proton + Indole-3-acetate  (chloroplast)
   Genes: LOC11441005
   Note: Imported from aragem model, gpr from Uniprot

2. 2-oxoadipate dehydrogenase complex (R01933), EC 1.2.1.-
   Nicotinamide adenine dinucleotide + Coenzyme A + 3 H+, proton + 2-Oxoadipate => Nicotinamide adenine dinucleotide - reduced + CO2, carbon dioxide + Glutaryl-CoA  (chloroplast)
   Genes: lcl_NC_053044.1_prot_XP_003603851.1_5861 or lcl_NC_053045.1_prot_XP_003608928.1_5127 or lcl_NC_053046.1_prot_XP_003615394.1_3010 or lcl_NC_053048.1_prot_XP_003624553.1_2993
   Note: Imported from aragem model, gpr from Uniprot

3. acetyl-CoA:acetyl-CoA C-acetyltransferase (R00238), EC 2.3.1.16, 2.3.1.9
   2 [FA0705] CoA 2:0 [Acetyl coenzyme A] + 4 H+, proton <=> Coenzyme A + Acetoacetyl-CoA  (chloroplast)
   Genes: lcl_NC_053044.1_prot_XP_039687629.1_91 or lcl_NC_053045.1_prot_XP_013458662.2_6751 or lcl_NC_053046.1_prot_XP_003618039.1_4696 or lcl_NC_053046.1_prot_XP_024639132.1_4695
   Note: Evidence and GPR from Uniprot or BRENDA

4. indole-3-acetamide amidohydrolase (R03096), EC 3.5.1.4
   H2O, water + H+, proton + (Indol-3-yl)acetamide => Ammonia + Indole-3-acetate  (chloroplast)
   Genes: GRMZM2G022192_T01.CDS or GRMZM5G819320_T01.CDS or GRMZM2G022192_T03.CDS or GRMZM5G819320_T02.CDS or GRMZM2G022192_T02.CDS or GRMZM2G443495_T02.CDS or GRMZM2G053466_T07.CDS or GRMZM2G169087_T01.CDS or GRMZM2G117614_T01.CDS or GRMZM2G053466_T08.CDS or GRMZM2G117614_T04.CDS or GRMZM2G111309_T01.CDS or GRMZM2G053466_T04.CDS or GRMZM2G443495_T04.CDS or GRMZM2G443495_T05.CDS or GRMZM2G159542_T02.CDS or GRMZM2G117614_T03.CDS or GRMZM2G443495_T01.CDS or GRMZM2G053466_T03.CDS or GRMZM2G159542_T01.CDS or GRMZM2G053466_T01.CDS or GRMZM2G053466_T02.CDS or GRMZM2G103825_T01.CDS or GRMZM2G023023_T01.CDS or GRMZM2G053466_T06.CDS or GRMZM2G443495_T03.CDS or GRMZM2G117614_T02.CDS or GRMZM2G053466_T05.CDS
   Note: Evidence and GPR from Uniprot or BRENDA

5. 5-hydroxyindoleacetaldehyde:NAD+ oxidoreductase (R04903), EC 1.2.1.3
   H2O, water + Nicotinamide adenine dinucleotide + 5-Hydroxyindoleacetaldehyde => Nicotinamide adenine dinucleotide - reduced + H+, proton + 5-Hydroxyindoleacetate  (chloroplast)
   Genes: LOC11441005
   Note: Imported from aragem model, gpr from Uniprot

6. serotonin O-methyltransferase (R02912), EC 2.1.1.-
   Serotonin + 5-Methyltetrahydrofolate => 2 H+, proton + 5,6,7,8-Tetrahydrofolate + 5-Methoxytryptamine  (chloroplast)
   Genes: lcl_NC_053044.1_prot_XP_003601341.1_3358 or lcl_NC_053044.1_prot_XP_039687459.1_3359 or lcl_NC_053044.1_prot_XP_039687460.1_3360
   Note: Imported from aragem model, gpr from Uniprot

7. rxn01931 (R02669), EC 4.1.1.-
   3-Hydroxyanthranilate => CO2, carbon dioxide + 2-Aminophenol  (chloroplast)
   Genes: lcl_NC_003119.8_prot_YP_001381744.1_74 or lcl_NC_053044.1_prot_XP_039687831.1_1129 or lcl_NC_053045.1_prot_XP_039688976.1_1296 or lcl_NC_053047.1_prot_XP_039691188.1_1729 or lcl_NC_053048.1_prot_XP_039683191.1_5159
   Note: Imported from aragem model, gpr from Uniprot

8. 5-hydroxyindoleacetaldehyde:oxygen oxidoreductase (R04904), EC 1.2.3.1
   H2O, water + O2, oxygen + 5-Hydroxyindoleacetaldehyde => Hydrogen peroxide + 5-Hydroxyindoleacetate  (chloroplast)
   Genes: unknown gene
   Note: Evidence and GPR from Uniprot or BRENDA

Genes: lcl_NC_053044.1_prot_XP_003603851.1_5861, lcl_NC_053045.1_prot_XP_003608928.1_5127, lcl_NC_053046.1_prot_XP_003615394.1_3010, lcl_NC_053048.1_prot_XP_003624553.1_2993, LOC11441005, lcl_NC_053044.1_prot_XP_003601341.1_3358, lcl_NC_053044.1_prot_XP_039687459.1_3359, lcl_NC_053044.1_prot_XP_039687460.1_3360, lcl_NC_003119.8_prot_YP_001381744.1_74, lcl_NC_053044.1_prot_XP_039687831.1_1129, lcl_NC_053045.1_prot_XP_039688976.1_1296, lcl_NC_053047.1_prot_XP_039691188.1_1729, lcl_NC_053048.1_prot_XP_039683191.1_5159, lcl_NC_053044.1_prot_XP_039687629.1_91, lcl_NC_053045.1_prot_XP_013458662.2_6751, lcl_NC_053046.1_prot_XP_003618039.1_4696, lcl_NC_053046.1_prot_XP_024639132.1_4695, GRMZM2G022192_T01.CDS, GRMZM5G819320_T01.CDS, GRMZM2G022192_T03.CDS, GRMZM5G819320_T02.CDS, GRMZM2G022192_T02.CDS, GRMZM2G443495_T02.CDS, GRMZM2G053466_T07.CDS, GRMZM2G169087_T01.CDS, GRMZM2G117614_T01.CDS, GRMZM2G053466_T08.CDS, GRMZM2G117614_T04.CDS, GRMZM2G111309_T01.CDS, GRMZM2G053466_T04.CDS, GRMZM2G443495_T04.CDS, GRMZM2G443495_T05.CDS, GRMZM2G159542_T02.CDS, GRMZM2G117614_T03.CDS, GRMZM2G443495_T01.CDS, GRMZM2G053466_T03.CDS, GRMZM2G159542_T01.CDS, GRMZM2G053466_T01.CDS, GRMZM2G053466_T02.CDS, GRMZM2G103825_T01.CDS, GRMZM2G023023_T01.CDS, GRMZM2G053466_T06.CDS, GRMZM2G443495_T03.CDS, GRMZM2G117614_T02.CDS, GRMZM2G053466_T05.CDS